One carbon pool by folate in Erwinia amylovora CFBP1430
Subsystem of KBase model GCF_000091565.1, a genome-scale metabolic model of Erwinia amylovora CFBP1430. It holds 7 reactions and 4 genes.
The model file names no subsystems; reactions are grouped by the subsystem or pathway that their identifiers have in BiGG, VMH, KEGG or MetaCyc, so a group may be only a fragment of its pathway.

- NADP + 5-Methyltetrahydrofolate <-> NADPH + H+ + 5-10-Methylenetetrahydrofolate in the cytosol. 5-methyltetrahydrofolate:NADP+ oxidoreductase (EC 1.5.1.20), encoded by EAMY_RS17955.
- NADP + 5-10-Methylenetetrahydrofolate <-> NADPH + 5-10-Methenyltetrahydrofolate in the cytosol. 5,10-methylenetetrahydrofolate:NADP+ oxidoreductase (EC 1.5.1.5), encoded by EAMY_RS22395.
- H2O + 5-10-Methenyltetrahydrofolate <-> H+ + 10-Formyltetrahydrofolate in the cytosol. 5,10-Methenyltetrahydrofolate 5-hydrolase(decyclizing) (EC 3.5.4.9), encoded by EAMY_RS22395.
- NAD + 5-Methyltetrahydrofolate <-> NADH + H+ + 5-10-Methylenetetrahydrofolate in the cytosol. 5-methyltetrahydrofolate:NAD+ oxidoreductase (EC 1.5.1.20), encoded by EAMY_RS17955.
- ATP + 5-Formyltetrahydrofolate -> ADP + Phosphate + 5-10-Methenyltetrahydrofolate in the cytosol. 5-Formyltetrahydrofolate cyclo-ligase (ADP-forming) (EC 6.3.3.2), encoded by EAMY_RS20375.
- NADP + Tetrahydrofolate <-> NADPH + H+ + Dihydrofolate in the cytosol. 5,6,7,8-Tetrahydrofolate:NADP+ oxidoreductase (EC 1.5.1.3), encoded by EAMY_RS30855.
- NADP + Dihydrofolate <-> NADPH + H+ + Folate in the cytosol. Dihydrofolate:NADP+ oxidoreductase (EC 1.5.1.3), encoded by EAMY_RS30855.

Genes: EAMY_RS17955, EAMY_RS22395, EAMY_RS20375, EAMY_RS30855